A KEGG organism pathway
Organism: Dietzia sp. DQ12-45-1b (Prokaryotes > Bacteria > Actinomycetota > Dietzia)
Projected from a reference pathway through KEGG orthologs, so not all of it need apply to this organism.
Only part of this genome's gene assignments is listed here.

## Reactions
* 3'-Phosphoadenylyl sulfate => Adenylyl sulfate. 3'-Phosphoadenylyl sulfate + H2O <=> Adenylyl sulfate + Orthophosphate (R00508, EC 3.1.3.7). Catalysed by 3'(2'), 5'-bisphosphate nucleotidase: GJR88_01038; bifunctional oligoribonuclease and PAP phosphatase NrnA: GJR88_02846.

## Other genes on the map
* GJR88_05159: sulfate ABC superfamily ATP binding cassette transporter, sulfate-binding protein [K23163]

Name of this pathway: Sulfur metabolism - Dietzia sp. DQ12-45-1b
KEGG pathway did00920
Class: Metabolism > Energy metabolism
